Terpenoid backbone biosynthesis - Campylobacter jejuni subsp. jejuni NCTC 11168-BN148
KEGG pathway cjb00900
Organism: Campylobacter jejuni subsp. jejuni NCTC 11168-BN148 (Prokaryotes > Bacteria > Campylobacterota > Campylobacter)
The steps and any description are KEGG's general ones. This genome's genes are matched to them by orthology.
Class: Metabolism > Metabolism of terpenoids and polyketides

C5 isoprenoid biosynthesis, non-mevalonate pathway (module M00096, partly present)
1) D-Glyceraldehyde 3-phosphate + Pyruvate <=> 1-Deoxy-D-xylulose 5-phosphate. Pyruvate + D-Glyceraldehyde 3-phosphate <=> 1-Deoxy-D-xylulose 5-phosphate + CO2 (R05636, EC 2.2.1.7). Catalysed by 1-deoxy-D-xylulose-5-phosphate synthase: dxs (BN148_0321).
2) 1-Deoxy-D-xylulose 5-phosphate => 2-C-Methyl-D-erythritol 4-phosphate. 2-C-Methyl-D-erythritol 4-phosphate + NADP+ <=> 1-Deoxy-D-xylulose 5-phosphate + NADPH + H+ (R05688, EC 1.1.1.267). Catalysed by 1-deoxy-D-xylulose-5-phosphate reductoisomerase: dxr (BN148_1346c).
3) 2-C-Methyl-D-erythritol 4-phosphate => 4-(Cytidine 5'-diphospho)-2-C-methyl-D-erythritol. 2-C-Methyl-D-erythritol 4-phosphate + CTP <=> 4-(Cytidine 5'-diphospho)-2-C-methyl-D-erythritol + Diphosphate (R05633, EC 2.7.7.60). Catalysed by 2-C-methyl-D-erythritol 4-phosphate cytidylyltransferase / 2-C-methyl-D-erythritol 2,4-cyclodiphosphate synthase: ispDF (BN148_1607).
4) 4-(Cytidine 5'-diphospho)-2-C-methyl-D-erythritol => 2-Phospho-4-(cytidine 5'-diphospho)-2-C-methyl-D-erythritol. 4-(Cytidine 5'-diphospho)-2-C-methyl-D-erythritol + ATP <=> 2-Phospho-4-(cytidine 5'-diphospho)-2-C-methyl-D-erythritol + ADP (R05634, EC 2.7.1.148). Catalysed by 4-diphosphocytidyl-2-C-methyl-D-erythritol kinase: BN148_1104.
5) 2-Phospho-4-(cytidine 5'-diphospho)-2-C-methyl-D-erythritol => 2-C-Methyl-D-erythritol 2,4-cyclodiphosphate. 2-Phospho-4-(cytidine 5'-diphospho)-2-C-methyl-D-erythritol <=> 2-C-Methyl-D-erythritol 2,4-cyclodiphosphate + CMP (R05637, EC 4.6.1.12). Catalysed by 2-C-methyl-D-erythritol 4-phosphate cytidylyltransferase / 2-C-methyl-D-erythritol 2,4-cyclodiphosphate synthase: ispDF.
6) 2-C-Methyl-D-erythritol 2,4-cyclodiphosphate => 1-Hydroxy-2-methyl-2-butenyl 4-diphosphate. 2-C-Methyl-D-erythritol 2,4-cyclodiphosphate + 2 Reduced ferredoxin <=> 1-Hydroxy-2-methyl-2-butenyl 4-diphosphate + H2O + 2 Oxidized ferredoxin (R08689, EC 1.17.7.1). Catalysed by (E)-4-hydroxy-3-methylbut-2-enyl-diphosphate synthase: ispG (BN148_0686). Alternatively: 1-Hydroxy-2-methyl-2-butenyl 4-diphosphate + H2O + Oxidized flavodoxin <=> 2-C-Methyl-D-erythritol 2,4-cyclodiphosphate + Reduced flavodoxin (R10859, EC 1.17.7.3). Catalysed by (E)-4-hydroxy-3-methylbut-2-enyl-diphosphate synthase: ispG.
7) 1-Hydroxy-2-methyl-2-butenyl 4-diphosphate => Isopentenyl diphosphate. 1-Hydroxy-2-methyl-2-butenyl 4-diphosphate + 2 Reduced ferredoxin + 2 H+ <=> Isopentenyl diphosphate + 2 Oxidized ferredoxin + H2O (R05884, EC 1.17.7.4). Catalysed by 4-hydroxy-3-methylbut-2-en-1-yl diphosphate reductase: ispH (BN148_0894c).
8) Isopentenyl diphosphate <=> Dimethylallyl diphosphate. Reaction R01123. No gene is listed for this step.

C10-C20 isoprenoid biosynthesis, bacteria (module M00364, partly present)
1) Dimethylallyl diphosphate + Isopentenyl diphosphate => Geranyl diphosphate. Dimethylallyl diphosphate + Isopentenyl diphosphate <=> Diphosphate + Geranyl diphosphate (R01658, EC 2.5.1.1). Catalysed by geranylgeranyl diphosphate synthase, type II: ispA (BN148_1644).
2) Geranyl diphosphate + Isopentenyl diphosphate => trans,trans-Farnesyl diphosphate. Geranyl diphosphate + Isopentenyl diphosphate <=> Diphosphate + trans,trans-Farnesyl diphosphate (R02003, EC 2.5.1.10). Catalysed by geranylgeranyl diphosphate synthase, type II: ispA.
3) trans,trans-Farnesyl diphosphate + Isopentenyl diphosphate => Geranylgeranyl diphosphate. trans,trans-Farnesyl diphosphate + Isopentenyl diphosphate <=> Diphosphate + Geranylgeranyl diphosphate (R02061, EC 2.5.1.29). Catalysed by geranylgeranyl diphosphate synthase, type II: ispA.

Further reactions
- trans-Anhydromevalonate 5-phosphate => Isopentenyl phosphate. trans-Anhydromevalonate 5-phosphate <=> Isopentenyl phosphate + CO2 (R12895, EC 4.1.1.126). Catalysed by flavin prenyltransferase: BN148_0768c.
- 1-Hydroxy-2-methyl-2-butenyl 4-diphosphate => Dimethylallyl diphosphate. Dimethylallyl diphosphate + 2 Oxidized ferredoxin + H2O <=> 1-Hydroxy-2-methyl-2-butenyl 4-diphosphate + 2 Reduced ferredoxin + 2 H+ (R08210, EC 1.17.7.4). Catalysed by 4-hydroxy-3-methylbut-2-en-1-yl diphosphate reductase: ispH.
- trans,trans-Farnesyl diphosphate => di-trans,poly-cis-Undecaprenyl diphosphate. trans,trans-Farnesyl diphosphate + 8 Isopentenyl diphosphate <=> di-trans,poly-cis-Undecaprenyl diphosphate + 8 Diphosphate (R06447, EC 2.5.1.31). Catalysed by undecaprenyl diphosphate synthase: uppS (BN148_0824).
- trans,trans-Farnesyl diphosphate => all-trans-Octaprenyl diphosphate. trans,trans-Farnesyl diphosphate + 5 Isopentenyl diphosphate <=> all-trans-Octaprenyl diphosphate + 5 Diphosphate (R09248, EC 2.5.1.90). Catalysed by octaprenyl-diphosphate synthase: BN148_0541.
